A KEGG organism pathway
Organism: Haloarcula sp. CBA1115 (Prokaryotes > Archaea > Methanobacteriota > Haloarcula)
Genes are placed on KEGG's reference pathway by orthology. The organism may not use every step.

Reaction sequence 1
Step 1: Nitrate => Nitrite. Nitrite + Acceptor + H2O <=> Nitrate + Reduced acceptor (R00798, EC 1.7.99.-). Catalysed by nitrate reductase / nitrite oxidoreductase, alpha subunit: SG26_00285, SG26_16890; nitrate reductase / nitrite oxidoreductase, beta subunit: SG26_16895; assimilatory nitrate reductase catalytic subunit: SG26_07595.
Step 2: Nitrite => Ammonia. Ammonia + 2 H2O + 6 Oxidized ferredoxin <=> Nitrite + 6 Reduced ferredoxin + 6 H+ (R00790, EC 1.7.7.1). Catalysed by ferredoxin-nitrite reductase: SG26_07585, SG26_09190.

Reaction sequence 2
Step 1: Nitrate => Nitrite. Reaction R00798 (SG26_00285, SG26_16890, SG26_16895, SG26_07595), as in step 1 of reaction sequence 1.
Step 2: Nitrite => Nitric oxide. Nitric oxide + H2O + Ferricytochrome c <=> Nitrite + Ferrocytochrome c + H+ (R00783, EC 1.7.2.1). Catalysed by nitrite reductase (NO-forming): SG26_08580. Alternatively: Nitric oxide + H2O + Oxidized azurin <=> Nitrite + Reduced azurin + H+ (R00785, EC 1.7.2.1). Catalysed by nitrite reductase (NO-forming): SG26_08580.
Step 3: Nitric oxide => Nitrous oxide. 2 Nitric oxide + 2 Ferrocytochrome c + 2 H+ <=> Nitrous oxide + 2 Ferricytochrome c + H2O (R00294, EC 1.7.2.5). Catalysed by nitric oxide reductase subunit B: SG26_06205.
Step 4: Nitrous oxide => Nitrogen. Nitrogen + 2 Ferricytochrome c + H2O <=> Nitrous oxide + 2 Ferrocytochrome c + 2 H+ (R02804, EC 1.7.2.4). Catalysed by nitrous-oxide reductase: SG26_13970.

Further reactions
Nitrate => Nitrite. Nitrate + Hydroquinone <=> Nitrite + Quinone + H2O (R09497, EC 1.7.5.1). Catalysed by nitrate reductase / nitrite oxidoreductase, alpha subunit: SG26_00285, SG26_16890; nitrate reductase / nitrite oxidoreductase, beta subunit: SG26_16895.

This pathway is Nitrogen cycle - Haloarcula sp. CBA1115.
KEGG pathway hab01310
Class: Pathway map

Modules complete in this genome
Assimilatory nitrate reduction, nitrate => ammonia (M00531)
